Glycosphingolipid biosynthesis-ganglio series in Homo sapiens
Subsystem of blankName (saracardoso/Metabolic_Models), a genome-scale metabolic model of Homo sapiens. It holds 32 reactions and 24 genes.

reaction | equation | compartment | EC | gene rule | PMID
MAR00815 | LacCer pool + UDP-N-acetyl-D-galactosamine => GA2 + H+ + UDP | cytosol | 2.4.1.92 | B4GALNT1 | -
MAR00816 | GA2 + UDP-galactose => GA1 + H+ + UDP | cytosol | 2.4.1.62 | B3GALT4 | -
MAR00817 | CMP-N-acetylneuraminate + GA1 => CMP + GM1b + H+ | cytosol | 2.4.99.4 | ST3GAL1 or ST3GAL4 or ST3GAL2 | -
MAR00822 | CMP-N-acetylneuraminate + GM1b => CMP + GD1c + H+ | cytosol | 2.4.99.- | ST8SIA5 | - Closed in the default model.
MAR00823 | CMP-N-acetylneuraminate + GM1b => CMP + GD1a + H+ | cytosol | 2.4.99.-, 2.4.99.7 | ST6GALNAC5 or ST6GALNAC4 or ST6GALNAC6 or ST6GALNAC3 | -
MAR00838 | GD1a + H2O => GM1 + N-acetylneuraminate | cytosol | 3.2.1.18 | NEU2 or NEU3 or NEU4 or NEU1 | -
MAR00830 | GM1 + H2O => galactose + GM2 | cytosol | 3.2.1.23 | LCT and GLB1L and GLB1 and TMPPE | -
MAR00828 | GM2 + H2O => GM3 + N-acetylgalactosamine | cytosol | 3.2.1.52 | HEXB or HEXD or HEXA | -
MAR00825 | GM3 + H2O => LacCer pool + N-acetylneuraminate | cytosol | 3.2.1.18 | NEU2 or NEU3 or NEU4 or NEU1 | - Closed in the default model.
MAR00824 | CMP-N-acetylneuraminate + LacCer pool => CMP + GM3 + H+ | cytosol | 2.4.99.9 | ST3GAL5 | -
MAR00827 | GM3 + UDP-N-acetyl-D-galactosamine => GM2 + H+ + UDP | cytosol | 2.4.1.92 | B4GALNT1 | -
MAR00829 | GM2 + UDP-galactose => GM1 + H+ + UDP | cytosol | 2.4.1.62 | B3GALT4 | -
MAR00837 | CMP-N-acetylneuraminate + GM1 => CMP + GD1a + H+ | cytosol | 2.4.99.4 | ST3GAL1 or ST3GAL4 or ST3GAL2 | -
MAR00839 | CMP-N-acetylneuraminate + GD1a => CMP + GT1a + H+ | cytosol | 2.4.99.- | ST8SIA5 | - Closed in the default model.
MAR00854 | CMP-N-acetylneuraminate + GT1a => CMP + GQ1b + H+ | cytosol | 2.4.99.8 | ST8SIA1 | -
MAR00847 | GQ1b + H2O => GT1b + N-acetylneuraminate | cytosol | 3.2.1.18 | NEU2 or NEU3 or NEU4 or NEU1 | - Closed in the default model.
MAR00845 | GT1b + H2O => GD1b + N-acetylneuraminate | cytosol | 3.2.1.18 | NEU2 or NEU3 or NEU4 or NEU1 | -
MAR00844 | CMP-N-acetylneuraminate + GD1b => CMP + GT1b + H+ | cytosol | 2.4.99.4 | ST3GAL1 or ST3GAL4 or ST3GAL2 | -
MAR00846 | CMP-N-acetylneuraminate + GT1b => CMP + GQ1b + H+ | cytosol | 2.4.99.- | ST8SIA5 | - Closed in the default model.
MAR00848 | CMP-N-acetylneuraminate + GT1b => CMP + GQ1balpha + H+ | cytosol | 2.4.99.- | ST6GALNAC6 | -
MAR00853 | CMP-N-acetylneuraminate + GD1a => CMP + GT1b + H+ | cytosol | 2.4.99.8 | ST8SIA1 | -
MAR00852 | CMP-N-acetylneuraminate + GM1 => CMP + GD1b + H+ | cytosol | 2.4.99.8 | ST8SIA1 | -
MAR00850 | GM2 + H2O => GA2 + N-acetylneuraminate | cytosol | 3.2.1.18 | NEU2 or NEU3 or NEU4 or NEU1 | - Closed in the default model.
MAR00821 | GA2 + H2O => LacCer pool + N-acetylgalactosamine | cytosol | 3.2.1.52 | HEXB or HEXD or HEXA | -
MAR00849 | CMP-N-acetylneuraminate + GA2 => CMP + GM2 + H+ | cytosol | 2.4.99.9 | ST6GALNAC2 or ST3GAL5 | -
MAR00851 | CMP-N-acetylneuraminate + GM2 => CMP + GD2 + H+ | cytosol | 2.4.99.8 | ST8SIA1 | -
MAR00843 | GD2 + UDP-galactose => GD1b + H+ + UDP | cytosol | 2.4.1.62 | B3GALT4 | -
MAR00841 | CMP-N-acetylneuraminate + GM3 => CMP + GD3 + H+ | cytosol | 2.4.99.8 | ST8SIA1 | -
MAR00842 | GD3 + UDP-N-acetyl-D-galactosamine => GD2 + H+ + UDP | cytosol | 2.4.1.92 | B4GALNT1 | - Closed in the default model.
MAR00855 | CMP-N-acetylneuraminate + GD3 => CMP + GT3 + H+ | cytosol | 2.4.99.8, 2.4.99.- | ST8SIA5 or ST8SIA1 | -
MAR00819 | GA1 + H2O => GA2 + galactose | cytosol | 3.2.1.23 | LCT and GLB1L and GLB1 and TMPPE | -
MAR00820 | CMP-N-acetylneuraminate + GA1 => CMP + GM1 + H+ | cytosol | 2.4.99.9 | ST3GAL5 | -

Genes: B4GALNT1, B3GALT4, ST3GAL1, ST3GAL4, ST3GAL2, LCT, GLB1L, GLB1, TMPPE, ST3GAL5, HEXB, HEXD, HEXA, ST8SIA5, ST6GALNAC5, ST6GALNAC4, ST6GALNAC6, ST6GALNAC3, NEU2, NEU3, NEU4, NEU1, ST8SIA1, ST6GALNAC2